Pentose and glucuronate interconversions in Helicobacter pylori Hp H 24c
Subsystem of AGORA2 Helicobacter pylori Hp H 24c, a genome-scale metabolic model of Helicobacter pylori Hp H 24c, version 2.01. It holds 6 reactions and 7 genes.
Reactions are grouped by the subsystem they have in other AGORA2 strains.

- L-arabinose ⇌ L-Ribulose in the cytoplasm. L-arabinose isomerase (EC 5.3.1.4), encoded by AYS49_RS00595.
- 2-Dehydro-3-deoxy-D-gluconate + ATP → 2-Dehydro-3-deoxy-D-gluconate 6-phosphate + ADP + H+ in the cytoplasm. 2-dehydro-3-deoxygluconokinase (EC 2.7.1.178, 2.7.1.45), encoded by AYS49_RS05650.
- D-ribose ⇌ D-ribulose in the cytoplasm. D ribose aldose ketose isomerase, encoded by AYS49_RS06540.
- gamma-D-Galactonolactone + H2O ⇌ D-Galactonate + H+ in the cytoplasm. D-Galactono-1,4-lactone hydroxyacylhydrolase, encoded by WP_000174026.1.
- L-Ribulose 5-phosphate ⇌ L-Xylulose 5-phosphate in the cytoplasm. L-ribulose-5-phosphate 3-epimerase, encoded by 992095.3.1658_38.peg.
- aldehydo-D-xylose ⇌ D-xylulose in the cytoplasm. xylose isomerase (EC 5.3.1.5), encoded by AYS49_RS05935 or WP_000957660.1.